filtered-Reactions.tbl (DriesClose/Validation-PaRMMoSaHN): fatty acid biosynthesis initiation I
Organism: an organism or community that the file does not name
3 reactions and 4 genes.

1. Acetyl-CoA carbon-dioxide ligase (rxn05321_c0), EC 2.1.3.15
   Acetyl-CoA + carboxybiotin => Malonyl-CoA + BIOT  (cytosol)
   Genes: KMAKEL_15500 or KMAKEL_19625

2. Malonyl-CoA:[acyl-carrier-protein] S-malonyltransferase (rxn05465_c0), EC 2.3.1.39
   Malonyl-CoA + ACP => CoA + Malonyl-acyl-carrierprotein-  (cytosol)
   Genes: KMAKEL_15470 or KMAKEL_19540

3. Acetyl-CoA:carbon-dioxide ligase (ADP-forming) (rxn06673_c0), EC 2.1.3.15
   Acetyl-CoA + Carboxybiotin-carboxyl-carrier protein => Malonyl-CoA + Holo-[carboxylase]  (cytosol)
   Genes: KMAKEL_15500 or KMAKEL_19625

Genes: KMAKEL_15500, KMAKEL_19625, KMAKEL_15470, KMAKEL_19540